bin43.mdl (vicru93/Community-scale-metabolic-modelling-in-AD): Transport, Outer Membrane Porin
Organism: an organism or community that the file does not name
3 reactions.
The model file names no subsystems; reactions are grouped by the subsystem or pathway that their identifiers have in BiGG, VMH, KEGG or MetaCyc, so a group may be only a fragment of its pathway.

- H2 [cytosol] <=> H2 [extracellular space]. hydrogen transport via diffusion (extracellular to periplasm), no gene assigned.
- Sulfite [cytosol] <=> Sulfite [extracellular space]. sulfite transport via diffusion (extracellular to periplasm), no gene assigned.
- H2S2O3 [cytosol] <=> H2S2O3 [extracellular space]. thiosulfate transport via diffusion (extracellular to periplasm), no gene assigned.